RNA polymerase - Klebsiella pneumoniae subsp. rhinoscleromatis SB3432
KEGG pathway kpr03020
Organism: Klebsiella pneumoniae subsp. rhinoscleromatis SB3432 (Prokaryotes > Bacteria > Enterobacteria > Klebsiella)
Derived from the reference map by orthology, which does not show that the pathway is active here.
Class: Genetic Information Processing > Transcription

## Genes
rpoB (KPR_0300): highly similar to DNA-directed RNA polymerase subunit beta from Klebsiella pneumoniae subsp. pneumoniae strain ATCC 700721 - MGH 78578 (sp|A6TGP0) [K03043; EC 2.7.7.6]
rpoC (KPR_0301): highly similar to DNA-directed RNA polymerase subunit beta' from Klebsiella pneumoniae subsp. pneumoniae strain ATCC 700721 - MGH 78578 (sp|A6TGP1) [K03046; EC 2.7.7.6]
rpoA (KPR_0776): highly similar to DNA-directed RNA polymerase subunit alpha Klebsiella pneumoniae subsp. pneumoniae strain ATCC 700721 - MGH 78578 (sp|A6TEU8) [K03040; EC 2.7.7.6]
rpoZ (KPR_0360): highly similar to DNA-directed RNA polymerase subunit omega from Escherichia coli O150:H5 strain SE15 (tr|D2NCQ0) [K03060; EC 2.7.7.6]
